One subsystem of The Consensus Genome-Scale Metabolic Model of Yeast (hongzhonglu/digital_cell_course), a genome-scale metabolic model of Saccharomyces cerevisiae S288C: 3 reactions.

- 4-hydroxybenzoyl-CoA + H2O → 4-hydroxybenzoate + coenzyme A + H+ in the mitochondrion. 4-hydroxybenzoate formation, no gene assigned. PMID 11583838.
- geranylgeranyl diphosphate + isopentenyl diphosphate → diphosphate + pentaprenyl diphosphate in the cytoplasm. geranylgeranyltranstransferase, no gene assigned. PMID 15792955.
- chorismate → 4-hydroxybenzoate + pyruvate in the cytoplasm. chorismate pyruvate lyase, no gene assigned.

Subsystem: Ubiquinone and other terpenoid-quinone biosynthesis